Path2Models BMID000000141563: Valine, leucine and isoleucine degradation
Organism: Rhodospirillum centenum (strain ATCC 51521 / SW)
31 reactions and 42 genes.
The model assigns no subsystems; reactions are grouped by the KEGG pathway of their KEGG reaction, so a group may be only a fragment of its pathway. Arrows are two-way because the pipeline did not curate directions.

1. succinyl-CoA:acetoacetate CoA-transferase, EC 2.8.3.5
   acetoacetate + succinyl-CoA(5-) ⇌ acetoacetyl-CoA(4-) + succinate(2-)  (intracellular)
   Genes: RC1_2504 or RC1_2505
   KEGG R00410

2. Acetyl-CoA:acetyl-CoA C-acetyltransferase, EC 2.3.1.16, 2.3.1.9
   CoA + acetoacetyl-CoA(4-) ⇌ 2 acetyl-CoA(4-)  (intracellular)
   Genes: RC1_0397 or RC1_1744 or RC1_3948
   KEGG R00238

3. (S)-3-hydroxy-3-methylglutaryl-CoA acetoacetate-lyase (acetyl-CoA-forming), EC 4.1.3.4
   acetoacetate + acetyl-CoA(4-) ⇌ (3S)-3-hydroxy-3-methylglutaryl-CoA(5-)  (intracellular)
   Genes: RC1_0377 or MetaCyc_GHCM_365_MONOMER
   KEGG R01360

4. (S)-3-Hydroxy-3-methylglutaryl-CoA hydro-lyase (trans-3-methylglutaconyl-CoA-forming), EC 4.2.1.18
   H2O + 3-methylglutaconyl-CoA ⇌ (3S)-3-hydroxy-3-methylglutaryl-CoA(5-)  (intracellular)
   Genes: RC1_0385 or MetaCyc_GHCM_373_MONOMER
   KEGG R02085

5. acetyl-CoA:propanoyl-CoA 2-C-acetyltransferase, EC 2.3.1.16, 2.3.1.9
   CoA + 2-methylacetoacetyl-CoA(4-) ⇌ acetyl-CoA(4-) + propionyl-CoA(4-)  (intracellular)
   Genes: RC1_1948
   KEGG R00927

6. Propanoyl-CoA:carbon-dioxide ligase (ADP-forming), EC 6.4.1.3
   H(+) + (S)-methylmalonyl-CoA(5-) + ADP + phosphate ⇌ ATP + bicarbonate + propionyl-CoA(4-)  (intracellular)
   Genes: RC1_0412 or RC1_0418
   KEGG R01859

7. 3-Methylcrotonoyl-CoA:carbon-dioxide ligase (ADP-forming), EC 6.4.1.4
   H(+) + ADP + phosphate + 3-methylglutaconyl-CoA ⇌ ATP + 3-methylbut-2-enoyl-CoA + bicarbonate  (intracellular)
   Genes: RC1_0381 or RC1_0390
   KEGG R04138

8. 3-Hydroxyisopentyl-CoA hydro-lyase, EC 4.2.1.17
   H2O + 3-methylbut-2-enoyl-CoA ⇌ 3-hydroxyisovaleryl-CoA  (intracellular)
   Genes: RC1_1348 or RC1_1463 or RC1_1743 or RC1_3054
   KEGG R04137

9. 3-methylbutanoyl-CoA:(acceptor) 2,3-oxidoreductase, EC 1.3.8.4, 1.3.8.7, 1.3.99.10, 1.3.99.3
   H(+) + isovaleryl-CoA + FAD ⇌ H(+) + FADH2 + 3-methylbut-2-enoyl-CoA  (intracellular)
   Genes: RC1_0401 or RC1_0378 or RC1_1018
   KEGG R04095

10. (2S,3S)-3-Hydroxy-2-methylbutanoyl-CoA hydro-liase, EC 4.2.1.17
   H2O + 2-methylbut-2-enoyl-CoA ⇌ (2S,3S)-3-hydroxy-2-methylbutanoyl-CoA(4-)  (intracellular)
   Genes: RC1_1348 or RC1_1463 or RC1_1743 or RC1_3054
   KEGG R04204

11. (2S,3S)-3-hydroxy-2-methylbutanoyl-CoA:NAD+ oxidoreductase, EC 1.1.1.178, 1.1.1.35
   H(+) + NADH(2-) + 2-methylacetoacetyl-CoA(4-) ⇌ (2S,3S)-3-hydroxy-2-methylbutanoyl-CoA(4-) + NAD(+)  (intracellular)
   Genes: RC1_1743
   KEGG R04203

12. enzyme N6-(dihydrolipoyl)lysine:NAD+ oxidoreductase, EC 1.8.1.4
   H(+) + NADH(2-) + Enzyme N6-(lipoyl)lysine ⇌ dihydrolipoylprotein + NAD(+)  (intracellular)
   Genes: RC1_0122 or RC1_2259 or RC1_2263 or RC1_2264 or RC1_0119 or RC1_0120 or RC1_0121 or RC1_1251
   KEGG R07618

13. (S)-2-methylbutanoyl-CoA:enzyme N6-(dihydrolipoyl)lysine S-(2-methylbutanoyl)transferase, EC 2.3.1.168
   dihydrolipoylprotein + 2-methylbutanoyl-CoA ⇌ CoA + [Dihydrolipoyllysine-residue (2-methylpropanoyl)transferase] S-(2-methylbutanoyl)dihydrolipoyllysine  (intracellular)
   Genes: RC1_0122 or RC1_2259
   KEGG R03174

14. R07604, EC 1.2.4.4
   H(+) + [Dihydrolipoyllysine-residue (2-methylpropanoyl)transferase] S-(2-methylbutanoyl)dihydrolipoyllysine + Thiamine diphosphate ⇌ 2-Methyl-1-hydroxybutyl-TPP + Enzyme N6-(lipoyl)lysine  (intracellular)
   Genes: RC1_0122 or RC1_2259
   KEGG R07604

15. R07603, EC 1.2.4.4
   2 H(+) + (S)-3-methyl-2-oxovalerate + Thiamine diphosphate ⇌ CO(2) + 2-Methyl-1-hydroxybutyl-TPP  (intracellular)
   Genes: RC1_0122 or RC1_2259
   KEGG R07603

16. (3R)-beta-leucine:NAD+ oxidoreductase(deaminating), EC 1.4.1.9
   H2O + (3R)-beta-leucine zwitterion + NAD(+) ⇌ H(+) + NADH(2-) + NH4(+) + 3-oxo-4-methylpentanoate  (intracellular)
   Genes: RC1_1776
   KEGG R03960

17. L-leucine:NAD+ oxidoreductase (deaminating), EC 1.4.1.9
   H(+) + NADH(2-) + NH4(+) + 4-methyl-2-oxopentanoate ⇌ L-leucine zwitterion + H2O + NAD(+)  (intracellular)
   Genes: RC1_1776 or RC1_0573 or RC1_1891 or MetaCyc_GHCM_1756_MONOMER
   KEGG R01088

18. L-Leucine:2-oxoglutarate aminotransferase, EC 2.6.1.42, 2.6.1.6, 2.6.1.67
   4-methyl-2-oxopentanoate + L-glutamate ⇌ L-leucine zwitterion + 2-oxoglutarate  (intracellular)
   Genes: RC1_0573 or RC1_1891 or RC1_1776 or MetaCyc_GHCM_559_MONOMER or MetaCyc_GHCM_1871_MONOMER
   KEGG R01090

19. L-Valine:2-oxoglutarate aminotransferase, EC 2.6.1.42, 2.6.1.6
   3-methyl-2-oxobutanoate + L-glutamate ⇌ L-valine zwitterion + 2-oxoglutarate  (intracellular)
   Genes: RC1_0573 or RC1_1891 or RC1_1776 or MetaCyc_GHCM_559_MONOMER or MetaCyc_GHCM_1871_MONOMER
   KEGG R01214

20. L-Isoleucine:2-oxoglutarate aminotransferase, EC 2.6.1.42, 2.6.1.67
   2-oxoglutarate + L-isoleucine zwitterion ⇌ (S)-3-methyl-2-oxovalerate + L-glutamate  (intracellular)
   Genes: RC1_0573 or RC1_1891 or RC1_1776 or MetaCyc_GHCM_559_MONOMER or MetaCyc_GHCM_1871_MONOMER
   KEGG R02199

21. L-Isoleucine:oxygen oxidoreductase (deaminating), EC 1.4.3.2
   H2O + L-isoleucine zwitterion + dioxygen ⇌ NH4(+) + hydrogen peroxide + (S)-3-methyl-2-oxovalerate  (intracellular)
   Genes: RC1_0573 or RC1_1891
   KEGG R02197

22. L-Valine:NAD+ oxidoreductase(deaminating), EC 1.4.1.23, 1.4.1.9
   H(+) + NADH(2-) + NH4(+) + 3-methyl-2-oxobutanoate ⇌ L-valine zwitterion + H2O + NAD(+)  (intracellular)
   Genes: RC1_1776 or RC1_0573 or RC1_1891
   KEGG R01434

23. 3-Hydroxy-2-methylpropanoate:NAD+ oxidoreductase, EC 1.1.1.31, 1.1.1.35
   3-hydroxy-2-isobutyrate + NAD(+) ⇌ H(+) + NADH(2-) + (S)-methylmalonate semialdehyde  (intracellular)
   Genes: RC1_1743 or RC1_1347 or MetaCyc_GHCM_1328_MONOMER
   KEGG R05066

24. (S)-Methylmalonate semialdehyde:NAD+ oxidoreductase, EC 1.2.1.3
   H2O + NAD(+) + (S)-methylmalonate semialdehyde ⇌ 2 H(+) + NADH(2-) + methylmalonate(2-)  (intracellular)
   Genes: RC1_3767
   KEGG R03869

25. L-Alanine:3-oxopropanoate aminotransferase, EC 2.6.1.18
   L-alanine zwitterion + (S)-methylmalonate semialdehyde ⇌ (S)-3-aminoisobutyric acid zwitterion + pyruvate  (intracellular)
   Genes: RC1_1469
   KEGG R04187

26. L-3-amino-isobutanoate:2-oxoglutarate aminotransferase, EC 2.6.1.22
   2-oxoglutarate + (S)-3-aminoisobutyric acid zwitterion ⇌ L-glutamate + (S)-methylmalonate semialdehyde  (intracellular)
   KEGG R04188

27. (R)-Methylmalonyl-CoA CoA-carbonylmutase, EC 5.4.99.2
   succinyl-CoA(5-) ⇌ (R)-methylmalonyl-CoA(5-)  (intracellular)
   Genes: RC1_3119
   KEGG R00833

28. Methylmalonyl-CoA epimerase, EC 5.1.99.1
   (R)-methylmalonyl-CoA(5-) ⇌ (S)-methylmalonyl-CoA(5-)  (intracellular)
   Genes: RC1_1223
   KEGG R02765

29. (S)-3-Hydroxyisobutyryl-CoA hydro-lyase, EC 4.2.1.17
   H2O + methacrylyl-CoA ⇌ (S)-3-hydroxyisobutyryl-CoA  (intracellular)
   Genes: RC1_1348 or RC1_1463 or RC1_1743 or RC1_3054
   KEGG R04224

30. 2-methylpropanoyl-CoA:(acceptor) 2,3-oxidoreductase, EC 1.3.8.1, 1.3.8.7, 1.3.99.-, 1.3.99.12
   AH2 + methacrylyl-CoA ⇌ isobutyryl-CoA + an oxidized electron acceptor  (intracellular)
   Genes: RC1_0378 or RC1_1018 or RC1_2142
   KEGG R02661

31. (S)-2-methylbutanoyl-CoA:acceptor 2,3-oxidoreductase, EC 1.3.8.1, 1.3.8.7, 1.3.99.12, 1.3.99.2, 1.3.99.3
   AH2 + 2-methylbut-2-enoyl-CoA ⇌ 2-methylbutanoyl-CoA + an oxidized electron acceptor  (intracellular)
   Genes: RC1_0378 or RC1_1018 or RC1_2142
   KEGG R03172

Genes: RC1_0122, RC1_2259, RC1_2263, RC1_2264, RC1_0119, RC1_0120, RC1_0121, RC1_1251, RC1_0397, RC1_1744, RC1_3948, RC1_0377, MetaCyc_GHCM_365_MONOMER, RC1_2504, RC1_2505, RC1_1776, RC1_0385, MetaCyc_GHCM_373_MONOMER, RC1_0381, RC1_0390, RC1_1348, RC1_1463, RC1_1743, RC1_3054, RC1_0401, RC1_0378, RC1_1018, RC1_0573, RC1_1891, MetaCyc_GHCM_1756_MONOMER, MetaCyc_GHCM_559_MONOMER, MetaCyc_GHCM_1871_MONOMER, RC1_1948, RC1_1347, MetaCyc_GHCM_1328_MONOMER, RC1_3119, RC1_1223, RC1_0412, RC1_0418, RC1_3767, RC1_2142, RC1_1469